One subsystem of Pseudomonas_SEED_model (gregmedlock/psy_recon), a genome-scale metabolic model of an organism or community that the file does not name: 13 reactions.
The model file names no subsystems; reactions are grouped by the subsystem or pathway that their identifiers have in BiGG, VMH, KEGG or MetaCyc, so a group may be only a fragment of its pathway.

1. rxn11726, EC 3.1.2.-
   H2O + (7Z,10Z,13Z,16Z)-Docosatetraenoyl-CoA <-> CoA + 2 H+ + Adrenic acid  (cytosol_0)

2. rxn07741, EC 4.2.1.-
   (6Z,9Z,12Z,15Z,18Z)-3-Hydroxytetracosapenta-6,9,12,15,18-enoyl-CoA <-> H2O + (2E,6Z,9Z,12Z,15Z,18Z)-Tetracosahexa-2,6,9,12,15,18-enoyl-CoA  (cytosol_0)

3. rxn11723, EC 3.1.2.-
   H2O + Nervonoyl-CoA <-> CoA + 2 H+ + Nervonic acid  (cytosol_0)

4. enoyl-coa hydratase (c18:0), EC 4.2.1.-
   3-Hydroxystearoyl-CoA <-> H2O + (2E)-Octadecenoyl-CoA  (cytosol_0)

5. rxn11724, EC 3.1.2.-
   H2O + (7Z,10Z,13Z,16Z,19Z)-Docosapentaenoyl-CoA <-> CoA + 2 H+ + Docosapentaenoic acid  (cytosol_0)

6. rxn11721, EC 3.1.2.-
   H2O + Icosenoyl-CoA <-> CoA + 2 H+ + Icosenoic acid  (cytosol_0)

7. rxn11719, EC 3.1.2.-
   H2O + Behenoyl-CoA <-> CoA + H+ + Docosanoate  (cytosol_0)

8. rxn11722, EC 3.1.2.-
   H2O + Docosenoyl-CoA <-> CoA + 2 H+ + Erucic acid  (cytosol_0)

9. rxn11801, EC 3.1.2.-
   H2O + (13Z,16Z)-Docosadi-13,16-enoyl-CoA <-> CoA + 2 H+ + 13,16-Docosadienoic acid  (cytosol_0)

10. rxn11727, EC 3.1.2.-
   H2O + (11Z,14Z,17Z)-Icosatrienoyl-CoA <-> CoA + 2 H+ + ETA  (cytosol_0)

11. rxn11720, EC 3.1.2.-
   H2O + Lignoceroyl-CoA <-> CoA + 2 H+ + tetracosanoate  (cytosol_0)

12. rxn07725, EC 4.2.1.-
   (6Z,9Z,12Z,15Z,18Z,21Z)-3-Hydroxytetracosahexa-6,9,12,15,18,21- enoyl-CoA <-> H2O + (2E,6Z,9Z,12Z,15Z,18Z,21Z)-Tetracosahepta-2,6,9,12,15,18,21-enoyl- CoA  (cytosol_0)

13. rxn11725, EC 3.1.2.-
   H2O + (11Z,14Z)-Icosadienoyl-CoA <-> CoA + 2 H+ + Icosadienoic acid  (cytosol_0)

Subsystem: Biosynthesis of unsaturated fatty acids